I49 (AGStecher/OMM12-Resource): L-tryptophan degradation VIII (to tryptophol)
Organism: Limosilactobacillus reuteri
3 reactions and 5 genes.

1. L-Tryptophan:2-oxoglutarate aminotransferase (rxn00483_c0), EC 2.6.1.1, 2.6.1.57, 2.6.1.27
   2-Oxoglutarate + L-Tryptophan <-> L-Glutamate + Indolepyruvate  (cytosol)
   Genes: QQR14494_1 or QQR14873_1 or QQR14978_1 or QQR15534_1
   KEGG R00684; MetaNetX MNXR104947

2. 5-Hydroxy-L-tryptophan:2-oxoglutarate aminotransferase (rxn01947_c0), EC 2.6.1.1, 2.6.1.57, 2.6.1.27
   2-Oxoglutarate + 5-Hydroxy-L-tryptophan <-> L-Glutamate + 5-Hydroxyindolepyruvate  (cytosol)
   Genes: QQR14494_1 or QQR14873_1 or QQR14978_1 or QQR15534_1
   MetaNetX MNXR107675

3. 3-(indol-3-yl)pyruvate carboxy-lyase [(2-indol-3-yl)acetaldehyde-forming] (rxn01450_c0), EC 4.1.1.43
   H+ + Indolepyruvate -> CO2 + Indoleacetaldehyde  (cytosol)
   Genes: QQR14966_1
   KEGG R01974; MetaNetX MNXR100837

Genes: QQR14494_1, QQR14873_1, QQR14978_1, QQR15534_1, QQR14966_1